Glycerophospholipid metabolism in Staphylococcus aureus M0719
Subsystem of AGORA2 Staphylococcus aureus M0719, a genome-scale metabolic model of Staphylococcus aureus M0719, version 2.01. It holds 160 reactions and 22 genes.

reaction | equation | compartment | EC | gene rule | PMID
14-methyl-hexa-decanoyl-ACP[acyl-carrier-protein] transferase | 14-methyl-hexa-decanoyl-ACP + CoA ⇌ acyl carrier protein + fa12coa,Anteiso-C17:0 CoA Anteisoheptadecanoyl-CoA | cytosol | 2.3.1.180 | U3A_RS13345 | -
2-methylbutanoyl-CoA[acyl-carrier-protein] transferase | 2-methylbutanoyl-CoA(4-) + acyl carrier protein ⇌ 2-methylbutanoyl-ACP,2-methylbutyryl-ACP + CoA | cytosol | 2.3.1.180 | U3A_RS13345 | -
12-methyl-tetra-decanoyl-ACP[acyl-carrier-protein] transferase | 12-methyl-tetra-decanoyl-ACP + CoA ⇌ acyl carrier protein + fa4coa,Anteiso-C15:0 CoA Anteisopentadecanoyl-CoA | cytosol | 2.3.1.180 | U3A_RS13345 | -
2-methylpropionyl-CoA[acyl-carrier-protein] transferase | acyl carrier protein + isobutyryl-CoA(4-) ⇌ 2-methylpropionyl-ACP,isobutyryl-ACP + CoA | cytosol | 2.3.1.180 | U3A_RS13345 | -
14-methyl-pentadecanoyl-ACP[acyl-carrier-protein] transferase | 14-methyl-pentadecanoyl-ACP + CoA ⇌ acyl carrier protein + fa6coa,Iso-C16:0 CoA Isohexadecanoyl-CoA | cytosol | 2.3.1.180 | U3A_RS13345 | -
15-methyl-hexa-decanoyl-ACP[acyl-carrier-protein] transferase | 15-methyl-hexa-decanoyl-ACP + CoA ⇌ acyl carrier protein + fa11coa, Iso-C17:0 CoA Isoheptadecanoyl-CoA | cytosol | 2.3.1.180 | U3A_RS13345 | -
13-methyl-tetra-decanoyl-ACP[acyl-carrier-protein] transferase | 13-methyl-tetra-decanoyl-ACP + CoA ⇌ acyl carrier protein + fa3coa,Iso-C15:0 CoA Isopentadecanoyl-CoA | cytosol | 2.3.1.180 | U3A_RS13345 | -
12-methyl-tridecanoyl-ACP[acyl-carrier-protein] transferase | 12-methyl-tridecanoyl-ACP + CoA ⇌ acyl carrier protein + fa1coa,Iso-C14:0 CoA Isotetradecanoyl-CoA | cytosol | 2.3.1.180 | U3A_RS13345 | -
3-methylbutanoyl-CoA[acyl-carrier-protein] transferase | acyl carrier protein + Isovaleryl-CoA ⇌ 3-methylbutanoyl-ACP,isovaleryl-ACP + CoA | cytosol | 2.3.1.180 | U3A_RS13345 | -
hexadecanoyl-ACP[acyl-carrier-protein] transferase | CoA + Palmitoyl-ACP (n-C16:0ACP) ⇌ acyl carrier protein + Palmitoyl-CoA (n-C16:0CoA) | cytosol | 2.3.1.180 | U3A_RS13345 | -
stearyl-ACP[acyl-carrier-protein] transferase | CoA + Octadecanoyl-ACP (n-C18:0ACP) ⇌ acyl carrier protein + Stearoyl-CoA (n-C18:0CoA) | cytosol | 2.3.1.180 | U3A_RS13345 | -
tetradecanoyl-ACP[acyl-carrier-protein] transferase | CoA + Myristoyl-ACP (n-C14:0ACP) ⇌ acyl carrier protein + Tetradecanoyl-CoA (n-C14:0CoA) | cytosol | 2.3.1.180 | U3A_RS13345 | -
myristoyl-1-acylglycerol-3-phosphate O-acyltransferase | 1-tetradecanoyl-sn-glycerol 3-phosphate + Tetradecanoyl-CoA (n-C14:0CoA) → CoA + 1,2-ditetradecanoyl-sn-glycerol 3-phosphate | cytosol | 2.3.1.51 | U3A_RS16280 | -
CDP-diacylglycerol synthetase (n-C14:0) | CTP + H+ + 1,2-ditetradecanoyl-sn-glycerol 3-phosphate → CDP-1,2-ditetradecanoylglycerol + Diphosphate | cytosol | 2.7.7.41 | U3A_RS13790 | -
Phosphatidylglycerol synthase (n-C14:0) | CDP-1,2-ditetradecanoylglycerol + Glycerol 3-phosphate → CMP + H+ + Phosphatidylglycerophosphate (ditetradecanoyl, n-C14:0) | cytosol | 2.7.8.5 | U3A_RS13900 | -
stearoyl-1-acylglycerol-3-phosphate O-acyltransferase | 1-octadecanoyl-sn-glycerol 3-phosphate + Stearoyl-CoA (n-C18:0CoA) → CoA + 1,2-dioctadecanoyl-sn-glycerol 3-phosphate | cytosol | 2.3.1.51 | U3A_RS16280 | -
CDP-diacylglycerol synthetase (n-C18:0) | CTP + H+ + 1,2-dioctadecanoyl-sn-glycerol 3-phosphate → CDP-1,2-dioctadecanoylglycerol + Diphosphate | cytosol | 2.7.7.41 | U3A_RS13790 | -
Phosphatidylglycerol synthase (n-C18:0) | CDP-1,2-dioctadecanoylglycerol + Glycerol 3-phosphate → CMP + H+ + Phosphatidylglycerophosphate (dioctadecanoyl, n-C18:0) | cytosol | 2.7.8.5 | U3A_RS13900 | -
phosphatidylglycerol phosphate phosphatase (n-C18:0) | H2O + Phosphatidylglycerophosphate (dioctadecanoyl, n-C18:0) → Phosphatidylglycerol (dioctadecanoyl, n-C18:0) + phosphate | cytosol | 3.1.3.27 | - | -
stearoyl-cardiolipin synthase | 2 Phosphatidylglycerol (dioctadecanoyl, n-C18:0) ⇌ cardiolipin (tetraoctadecanoyl, n-C18:0) + Glycerol | cytosol | 2.7.8.- | U3A_RS14080 or U3A_RS04340 | -
myristoyl-cardiolipin synthase | 2 Phosphatidylglycerol (ditetradecanoyl, n-C14:0) ⇌ cardiolipin (tetratetradecanoyl, n-C14:0) + Glycerol | cytosol | 2.7.8.- | U3A_RS14080 or U3A_RS04340 | -
palmitoyl-cardiolipin synthase | 2 Phosphatidylglycerol (dihexadecanoyl, n-C16:0) ⇌ cardiolipin (tetrahexadecanoyl, n-C16:0) + Glycerol | cytosol | 2.7.8.- | U3A_RS04340 or U3A_RS14080 | -
anteisopentadecanoyl-cardiolipin synthase | 2 Phosphatidylglycerol (12-methyl-tetradecanoyl, anteiso-C15) ⇌ cardiolipin (12-methyl-tetradecanoyl, anteiso-C15) + Glycerol | cytosol | 2.7.8.- | U3A_RS14080 or U3A_RS04340 | -
anteisoheptadecanoyl-cardiolipin synthase | 2 Phosphatidylglycerol (14-methyl-hexadecanoyl, anteiso-C17) ⇌ cardiolipin (14-methyl-hexadecanoyl, anteiso-C17) + Glycerol | cytosol | 2.7.8.- | U3A_RS04340 or U3A_RS14080 | -
isotetradecanoyl-cardiolipin synthase | 2 Phosphatidylglycerol (12-methyltridecanoyl, iso-C14) ⇌ cardiolipin (12-methyl-tridecanoyl, iso-C14) + Glycerol | cytosol | 2.7.8.- | U3A_RS04340 or U3A_RS14080 | -
isopentadecanoyl-cardiolipin synthase | 2 Phosphatidylglycerol (13-methyltetradecanoyl, iso-C15) ⇌ cardiolipin (13-methyl-tetradecanoyl, iso-C15) + Glycerol | cytosol | 2.7.8.- | U3A_RS04340 or U3A_RS14080 | -
isohexadecanoyl-cardiolipin synthase | 2 Phosphatidylglycerol (14-methylpentadecanoyl, iso-C16) ⇌ cardiolipin (14-methyl-pentadecanoyl, iso-C16) + Glycerol | cytosol | 2.7.8.- | U3A_RS14080 or U3A_RS04340 | -
isoheptadecanoyl-cardiolipin synthase | 2 Phosphatidylglycerol (15-methyl-hexadecanoyl, iso-C17) ⇌ cardiolipin (15-methyl-hexadecanoyl, iso-C17) + Glycerol | cytosol | 2.7.8.- | U3A_RS14080 or U3A_RS04340 | -
Glycerol Kinase | ATP + Glycerol → ADP + Glycerol 3-phosphate + H+ | cytosol | 2.7.1.30 | U3A_RS13980 | -
glycerol-3-phosphate acyltransferase (C12:0) | Dodecanoyl-ACP (n-C12:0ACP) + Glycerol 3-phosphate → 1-acyl-sn-glycerol 3-phosphate(2-) + acyl carrier protein | cytosol | 2.3.1.15 | U3A_RS13340 and U3A_RS14250 | -
1-tetradecanoyl-sn-glycerol 3-phosphate O-acyltransferase (n-C12:0) | 1-acyl-sn-glycerol 3-phosphate(2-) + Dodecanoyl-ACP (n-C12:0ACP) → acyl carrier protein + 1,2-didodecanoyl-sn-glycerol 3-phosphate | cytosol | 2.3.1.51 | U3A_RS16280 | -
CDP-diacylglycerol synthetase (n-C12:0) | CTP + H+ + 1,2-didodecanoyl-sn-glycerol 3-phosphate → CDP-1,2-didodecanoylglycerol + Diphosphate | cytosol | 2.7.7.41 | U3A_RS13790 | -
Phosphatidylglycerol synthase (n-C12:0) | CDP-1,2-didodecanoylglycerol + Glycerol 3-phosphate → CMP + H+ + Phosphatidylglycerophosphate (didodecanoyl, n-C12:0) | cytosol | 2.7.8.5 | U3A_RS13900 | -
Lysophospholipase L1 (2-acylglycerophosphotidate, n-C12:0) | 1-acyl-sn-glycerol 3-phosphate(2-) + H2O → laurate + Glycerol 3-phosphate + H+ | cytosol | 3.1.1.5 | U3A_RS13990 or U3A_RS16460 | -
glycerol-3-phosphate acyltransferase (C14:0) | Glycerol 3-phosphate + Myristoyl-ACP (n-C14:0ACP) → 1-tetradecanoyl-sn-glycerol 3-phosphate + acyl carrier protein | cytosol | 2.3.1.15 | U3A_RS14250 and U3A_RS13340 | -
1-tetradecanoyl-sn-glycerol 3-phosphate O-acyltransferase (n-C14:0) | 1-tetradecanoyl-sn-glycerol 3-phosphate + Myristoyl-ACP (n-C14:0ACP) → acyl carrier protein + 1,2-ditetradecanoyl-sn-glycerol 3-phosphate | cytosol | 2.3.1.51 | U3A_RS16280 | -
Lysophospholipase L1 (2-acylglycerophosphotidate, n-C14:0) | 1-tetradecanoyl-sn-glycerol 3-phosphate + H2O → Glycerol 3-phosphate + H+ + tetradecanoate (n-C14:0) | cytosol | 3.1.1.5 | U3A_RS16460 or U3A_RS13990 | -
glycerol-3-phosphate acyltransferase (C14:1) | Glycerol 3-phosphate + cis-tetradec-7-enoyl-[acyl-carrier protein] (n-C14:1) → 1-tetradec-7-enoyl-sn-glycerol 3-phosphate + acyl carrier protein | cytosol | 2.3.1.15 | U3A_RS14250 and U3A_RS13340 | -
1-tetradec-7-enoyl-sn-glycerol 3-phosphate O-acyltransferase (n-C14:1) | 1-tetradec-7-enoyl-sn-glycerol 3-phosphate + cis-tetradec-7-enoyl-[acyl-carrier protein] (n-C14:1) → acyl carrier protein + 1,2-ditetradec-7-enoyl-sn-glycerol 3-phosphate | cytosol | 2.3.1.51 | U3A_RS16280 | -
CDP-diacylglycerol synthetase (n-C14:1) | CTP + H+ + 1,2-ditetradec-7-enoyl-sn-glycerol 3-phosphate → CDP-1,2-ditetradec-7-enoylglycerol + Diphosphate | cytosol | 2.7.7.41 | U3A_RS13790 | -
Phosphatidylglycerol synthase (n-C14:1) | CDP-1,2-ditetradec-7-enoylglycerol + Glycerol 3-phosphate → CMP + H+ + Phosphatidylglycerophosphate (ditetradec-7-enoyl, n-C14:1) | cytosol | 2.7.8.5 | U3A_RS13900 | -
Lysophospholipase L1 (2-acylglycerophosphotidate, n-C14:1) | 1-tetradec-7-enoyl-sn-glycerol 3-phosphate + H2O → Glycerol 3-phosphate + H+ + tetradecenoate (n-C14:1) | cytosol | 3.1.1.5 | U3A_RS16460 or U3A_RS13990 | -
glycerol-3-phosphate acyltransferase (C16:0) | Glycerol 3-phosphate + Palmitoyl-ACP (n-C16:0ACP) → 1-hexadecanoyl-sn-glycerol 3-phosphate + acyl carrier protein | cytosol | 2.3.1.15 | U3A_RS13340 and U3A_RS14250 | -
palmitoyl-1-acylglycerol-3-phosphate O-acyltransferase | 1-hexadecanoyl-sn-glycerol 3-phosphate + Palmitoyl-CoA (n-C16:0CoA) → CoA + 1,2-dihexadecanoyl-sn-glycerol 3-phosphate | cytosol | 2.3.1.51 | U3A_RS16280 | -
CDP-diacylglycerol synthetase (n-C16:0) | CTP + H+ + 1,2-dihexadecanoyl-sn-glycerol 3-phosphate → CDP-1,2-dihexadecanoylglycerol + Diphosphate | cytosol | 2.7.7.41 | U3A_RS13790 | -
Phosphatidylglycerol synthase (n-C16:0) | CDP-1,2-dihexadecanoylglycerol + Glycerol 3-phosphate → CMP + H+ + Phosphatidylglycerophosphate (dihexadecanoyl, n-C16:0) | cytosol | 2.7.8.5 | U3A_RS13900 | -
1-hexadecanoyl-sn-glycerol 3-phosphate O-acyltransferase (n-C16:0) | 1-hexadecanoyl-sn-glycerol 3-phosphate + Palmitoyl-ACP (n-C16:0ACP) → acyl carrier protein + 1,2-dihexadecanoyl-sn-glycerol 3-phosphate | cytosol | 2.3.1.51 | U3A_RS16280 | -
Lysophospholipase L1 (2-acylglycerophosphotidate, n-C16:0) | 1-hexadecanoyl-sn-glycerol 3-phosphate + H2O → Glycerol 3-phosphate + H+ + Hexadecanoate (n-C16:0) | cytosol | 3.1.1.5 | U3A_RS16460 or U3A_RS13990 | -
glycerol-3-phosphate acyltransferase (C16:1) | Glycerol 3-phosphate + cis-hexadec-9-enoyl-[acyl-carrier protein] (n-C16:1) → 1-hexadec-9-enoyl-sn-glycerol 3-phosphate + acyl carrier protein | cytosol | 2.3.1.15 | U3A_RS13340 and U3A_RS14250 | -
1-hexadec-7-enoyl-sn-glycerol 3-phosphate O-acyltransferase (n-C16:1) | 1-hexadec-9-enoyl-sn-glycerol 3-phosphate + cis-hexadec-9-enoyl-[acyl-carrier protein] (n-C16:1) → acyl carrier protein + 1,2-dihexadec-9-enoyl-sn-glycerol 3-phosphate | cytosol | 2.3.1.51 | U3A_RS16280 | -
CDP-diacylglycerol synthetase (n-C16:1) | CTP + H+ + 1,2-dihexadec-9-enoyl-sn-glycerol 3-phosphate → CDP-1,2-dihexadec-9-enoylglycerol + Diphosphate | cytosol | 2.7.7.41 | U3A_RS13790 | -
Phosphatidylglycerol synthase (n-C16:1) | CDP-1,2-dihexadec-9-enoylglycerol + Glycerol 3-phosphate → CMP + H+ + Phosphatidylglycerophosphate (dihexadec-9-enoyl, n-C16:1) | cytosol | 2.7.8.5 | U3A_RS13900 | -
Lysophospholipase L1 (2-acylglycerophosphotidate, n-C16:1) | 1-hexadec-9-enoyl-sn-glycerol 3-phosphate + H2O → Glycerol 3-phosphate + H+ + Hexadecenoate (n-C16:1) | cytosol | 3.1.1.5 | U3A_RS13990 or U3A_RS16460 | -
glycerol-3-phosphate acyltransferase (C18:0) | Glycerol 3-phosphate + Octadecanoyl-ACP (n-C18:0ACP) → 1-octadecanoyl-sn-glycerol 3-phosphate + acyl carrier protein | cytosol | 2.3.1.15 | U3A_RS13340 and U3A_RS14250 | -
1-octadecanoyl-sn-glycerol 3-phosphate O-acyltransferase (n-C18:0) | 1-octadecanoyl-sn-glycerol 3-phosphate + Octadecanoyl-ACP (n-C18:0ACP) → acyl carrier protein + 1,2-dioctadecanoyl-sn-glycerol 3-phosphate | cytosol | 2.3.1.51 | U3A_RS16280 | -
Phosphatidate phosphatase (n-C18:0) | H2O + 1,2-dioctadecanoyl-sn-glycerol 3-phosphate → 1,2-Diacyl-sn-glycerol (dioctadecanoyl, n-C18:0) + phosphate | cytosol | 3.1.3.4 | - | -
diacylglycerol kinase (n-C18:0) | 1,2-Diacyl-sn-glycerol (dioctadecanoyl, n-C18:0) + ATP → ADP + H+ + 1,2-dioctadecanoyl-sn-glycerol 3-phosphate | cytosol | 2.7.1.107 | U3A_RS15550 | -
Lysophospholipase L1 (2-acylglycerophosphotidate, n-C18:0) | 1-octadecanoyl-sn-glycerol 3-phosphate + H2O → Glycerol 3-phosphate + H+ + octadecanoate (n-C18:0) | cytosol | 3.1.1.5 | U3A_RS13990 or U3A_RS16460 | -
glycerol-3-phosphate acyltransferase (C18:1) | Glycerol 3-phosphate + cis-octadec-11-enoyl-[acyl-carrier protein] (n-C18:1) → 1-octadec-11-enoyl-sn-glycerol 3-phosphate + acyl carrier protein | cytosol | 2.3.1.15 | U3A_RS13340 and U3A_RS14250 | -
1-octadec-7-enoyl-sn-glycerol 3-phosphate O-acyltransferase (n-C18:1) | 1-octadec-11-enoyl-sn-glycerol 3-phosphate + cis-octadec-11-enoyl-[acyl-carrier protein] (n-C18:1) → acyl carrier protein + 1,2-dioctadec-11-enoyl-sn-glycerol 3-phosphate | cytosol | 2.3.1.51 | U3A_RS16280 | -
CDP-diacylglycerol synthetase (n-C18:1) | CTP + H+ + 1,2-dioctadec-11-enoyl-sn-glycerol 3-phosphate → CDP-1,2-dioctadec-11-enoylglycerol + Diphosphate | cytosol | 2.7.7.41 | U3A_RS13790 | -
Phosphatidylglycerol synthase (n-C18:1) | CDP-1,2-dioctadec-11-enoylglycerol + Glycerol 3-phosphate → CMP + H+ + Phosphatidylglycerophosphate (dioctadec-11-enoyl, n-C18:1) | cytosol | 2.7.8.5 | U3A_RS13900 | -
Lysophospholipase L1 (2-acylglycerophosphotidate, n-C18:1) | 1-octadec-11-enoyl-sn-glycerol 3-phosphate + H2O → Glycerol 3-phosphate + H+ + octadecenoate (n-C18:1) | cytosol | 3.1.1.5 | U3A_RS13990 or U3A_RS16460 | -
anteisopentadecanoyl-glycerol-3-phosphate O-acyltransferase | fa4coa,Anteiso-C15:0 CoA Anteisopentadecanoyl-CoA + Glycerol 3-phosphate + H+ → 1-anteisopentadecanoyl-sn-glycerol 3-phosphate (12-methyl-tetradecanoyl, anteiso-C15) + CoA | cytosol | 2.3.1.15 | U3A_RS14250 and U3A_RS13340 | -
anteisopentadecanoyl-1-acylglycerol-3-phosphate O-acyltransferase | 1-anteisopentadecanoyl-sn-glycerol 3-phosphate (12-methyl-tetradecanoyl, anteiso-C15) + fa4coa,Anteiso-C15:0 CoA Anteisopentadecanoyl-CoA → CoA + H+ + 1,2-dianteisopentadecanoyl-sn-glycerol 3-phosphate (12-methyl-tetradecanoyl, anteiso-C15) | cytosol | 2.3.1.51 | U3A_RS16280 | -
anteisopentadecanoyl-phosphatidate cytidylyltransferase | CTP + H+ + 1,2-dianteisopentadecanoyl-sn-glycerol 3-phosphate (12-methyl-tetradecanoyl, anteiso-C15) → CDP-1,2-dianteisopentadecanoylglycerol (12-methyl-tetradecanoyl, anteiso-C15) + Diphosphate | cytosol | 2.7.7.41 | U3A_RS13790 | -
anteisopentadecanoyl-CDPdiacylglycerolsn-glycerol-3-phosphate 3-phosphatidyltransferase | CDP-1,2-dianteisopentadecanoylglycerol (12-methyl-tetradecanoyl, anteiso-C15) + Glycerol 3-phosphate → CMP + H+ + Phosphatidylglycerophosphate (12-methyl-tetradecanoyl, anteiso-C15) | cytosol | 2.7.8.5 | U3A_RS13900 | -
anteisoheptadecanoyl-glycerol-3-phosphate O-acyltransferase | fa12coa,Anteiso-C17:0 CoA Anteisoheptadecanoyl-CoA + Glycerol 3-phosphate → 1-anteisoheptadecanoyl-sn-glycerol 3-phosphate (14-methyl-hexadecanoyl, anteiso-C17) + CoA | cytosol | 2.3.1.15 | U3A_RS14250 and U3A_RS13340 | -
anteisoheptadecanoyl-1-acylglycerol-3-phosphate O-acyltransferase | 1-anteisoheptadecanoyl-sn-glycerol 3-phosphate (14-methyl-hexadecanoyl, anteiso-C17) + fa12coa,Anteiso-C17:0 CoA Anteisoheptadecanoyl-CoA → CoA + 1,2-dianteisoheptadecanoyl-sn-glycerol 3-phosphate (14-methyl-hexadecanoyl, anteiso-C17) | cytosol | 2.3.1.51 | U3A_RS16280 | -
anteisoheptadecanoyl-phosphatidate cytidylyltransferase | CTP + H+ + 1,2-dianteisoheptadecanoyl-sn-glycerol 3-phosphate (14-methyl-hexadecanoyl, anteiso-C17) → CDP-1,2-dianteisoheptadecanoylglycerol (14-methyl-hexadecanoyl, anteiso-C17) + Diphosphate | cytosol | 2.7.7.41 | U3A_RS13790 | -
anteisoheptadecanoyl-CDPdiacylglycerolsn-glycerol-3-phosphate 3-phosphatidyltransferase | CDP-1,2-dianteisoheptadecanoylglycerol (14-methyl-hexadecanoyl, anteiso-C17) + Glycerol 3-phosphate → CMP + H+ + Phosphatidylglycerophosphate (14-methyl-hexadecanoyl, anteiso-C17) | cytosol | 2.7.8.5 | U3A_RS13900 | -
anteisoheptadecanoyl-Phosphatidylglycerophosphate phosphohydrolase | H2O + Phosphatidylglycerophosphate (14-methyl-hexadecanoyl, anteiso-C17) → Phosphatidylglycerol (14-methyl-hexadecanoyl, anteiso-C17) + phosphate | cytosol | 3.1.3.27 | - | -
anteisoheptadecanoyl-CDPdiacylglycerol-serine O-phosphatidyltransferase | CDP-1,2-dianteisoheptadecanoylglycerol (14-methyl-hexadecanoyl, anteiso-C17) + L-serine → CMP + H+ + Phosphatidylserine (14-methyl-hexadecanoyl, anteiso-C17) | cytosol | 2.7.8.8 | - | -
anteisoheptadecanoyl-phosphatidylserine decarboxylase | H+ + Phosphatidylserine (14-methyl-hexadecanoyl, anteiso-C17) → CO2 + Phosphatidylethanolamine (14-methyl-hexadecanoyl, anteiso-C17) | cytosol | 4.1.1.65 | - | -
anteisoheptadecanoyl-phosphatidic acid phosphatase | H2O + 1,2-dianteisoheptadecanoyl-sn-glycerol 3-phosphate (14-methyl-hexadecanoyl, anteiso-C17) → 1,2-Dianteisoheptadecanoyl-sn-glycerol + phosphate | cytosol | 3.1.3.4 | - | -
anteisoheptadecanoyl-UDP-glucosyltransferase (monoglucosyl) | 1,2-Dianteisoheptadecanoyl-sn-glycerol + UDPglucose ⇌ H+ + Monoglucosyl-1,2 dianteisoheptadecanoylglycerol + UDP | cytosol | - | U3A_RS12295 | -
anteisoheptadecanoyl-UDP-glucosyltransferase (diglucosyl) | Monoglucosyl-1,2 dianteisoheptadecanoylglycerol + UDPglucose ⇌ Diglucosyl-1,2 dianteisoheptadecanoylglycerol + H+ + UDP | cytosol | - | U3A_RS12295 | -
anteisoheptadecanoyl-Diacylglycerol kinase | 1,2-Dianteisoheptadecanoyl-sn-glycerol + ATP → ADP + H+ + 1,2-dianteisoheptadecanoyl-sn-glycerol 3-phosphate (14-methyl-hexadecanoyl, anteiso-C17) | cytosol | 2.7.1.107 | U3A_RS15550 | -
isotetradecanoyl-glycerol-3-phosphate O-acyltransferase | Glycerol 3-phosphate + H+ + fa1coa,Iso-C14:0 CoA Isotetradecanoyl-CoA → 1-isotetradecanoyl-sn-glycerol 3-phosphate (12-methyl-tridecanoyl, iso-C14) + CoA | cytosol | 2.3.1.15 | U3A_RS14250 and U3A_RS13340 | -
isotetradecanoyl-1-acylglycerol-3-phosphate O-acyltransferase | 1-isotetradecanoyl-sn-glycerol 3-phosphate (12-methyl-tridecanoyl, iso-C14) + fa1coa,Iso-C14:0 CoA Isotetradecanoyl-CoA → CoA + H+ + 1,2-diisotetradecanoyl-sn-glycerol 3-phosphate (12-methyl-tridecanoyl, iso-C14) | cytosol | 2.3.1.51 | U3A_RS16280 | -
isotetradecanoyl-phosphatidate cytidylyltransferase | CTP + H+ + 1,2-diisotetradecanoyl-sn-glycerol 3-phosphate (12-methyl-tridecanoyl, iso-C14) → CDP-1,2-diisotetradecanoylglycerol (12-methyl-tridecanoyl, iso-C14) + Diphosphate | cytosol | 2.7.7.41 | U3A_RS13790 | -
isotetradecanoyl-CDPdiacylglycerolsn-glycerol-3-phosphate 3-phosphatidyltransferase | CDP-1,2-diisotetradecanoylglycerol (12-methyl-tridecanoyl, iso-C14) + Glycerol 3-phosphate → CMP + H+ + Phosphatidylglycerophosphate (12-methyltridecanoyl, iso-C14) | cytosol | 2.7.8.5 | U3A_RS13900 | -
isopentadecanoyl-glycerol-3-phosphate O-acyltransferase | Glycerol 3-phosphate + H+ + fa3coa,Iso-C15:0 CoA Isopentadecanoyl-CoA → 1-isopentadecanoyl-sn-glycerol 3-phosphate (13-methyl-tetradecanoyl, iso-C15) + CoA | cytosol | 2.3.1.15 | U3A_RS14250 and U3A_RS13340 | -
isopentadecanoyl-1-acylglycerol-3-phosphate O-acyltransferase | 1-isopentadecanoyl-sn-glycerol 3-phosphate (13-methyl-tetradecanoyl, iso-C15) + fa3coa,Iso-C15:0 CoA Isopentadecanoyl-CoA → CoA + H+ + 1,2-diisopentadecanoyl-sn-glycerol 3-phosphate (13-methyl-tetradecanoyl, iso-C15) | cytosol | 2.3.1.51 | U3A_RS16280 | -
isopentadecanoyl-phosphatidate cytidylyltransferase | CTP + H+ + 1,2-diisopentadecanoyl-sn-glycerol 3-phosphate (13-methyl-tetradecanoyl, iso-C15) → CDP-1,2-diisopentadecanoylglycerol (13-methyl-tetradecanoyl, iso-C15) + Diphosphate | cytosol | 2.7.7.41 | U3A_RS13790 | -
isopentadecanoyl-CDPdiacylglycerolsn-glycerol-3-phosphate 3-phosphatidyltransferase | CDP-1,2-diisopentadecanoylglycerol (13-methyl-tetradecanoyl, iso-C15) + Glycerol 3-phosphate → CMP + H+ + Phosphatidylglycerophosphate (13-methyltetradecanoyl, iso-C15) | cytosol | 2.7.8.5 | U3A_RS13900 | -
isohexadecanoyl-glycerol-3-phosphate O-acyltransferase | Glycerol 3-phosphate + H+ + fa6coa,Iso-C16:0 CoA Isohexadecanoyl-CoA → 1-isohexadecanoyl-sn-glycerol 3-phosphate (14-methyl-pentadecanoyl, iso-C16) + CoA | cytosol | 2.3.1.15 | U3A_RS14250 and U3A_RS13340 | -
isohexadecanoyl-1-acylglycerol-3-phosphate O-acyltransferase | 1-isohexadecanoyl-sn-glycerol 3-phosphate (14-methyl-pentadecanoyl, iso-C16) + fa6coa,Iso-C16:0 CoA Isohexadecanoyl-CoA → CoA + H+ + 1,2-diisohexadecanoyl-sn-glycerol 3-phosphate (14-methyl-pentadecanoyl, iso-C16) | cytosol | 2.3.1.51 | U3A_RS16280 | -
isohexadecanoyl-phosphatidate cytidylyltransferase | CTP + H+ + 1,2-diisohexadecanoyl-sn-glycerol 3-phosphate (14-methyl-pentadecanoyl, iso-C16) → CDP-1,2-diisohexadecanoylglycerol (14-methyl-pentadecanoyl, iso-C16) + Diphosphate | cytosol | 2.7.7.41 | U3A_RS13790 | -
isohexadecanoyl-CDPdiacylglycerolsn-glycerol-3-phosphate 3-phosphatidyltransferase | CDP-1,2-diisohexadecanoylglycerol (14-methyl-pentadecanoyl, iso-C16) + Glycerol 3-phosphate → CMP + H+ + Phosphatidylglycerophosphate (14-methylpentadecanoyl, iso-C16) | cytosol | 2.7.8.5 | U3A_RS13900 | -
isoheptadecanoyl-glycerol-3-phosphate O-acyltransferase | Glycerol 3-phosphate + fa11coa, Iso-C17:0 CoA Isoheptadecanoyl-CoA → 1-isoheptadecanoyl-sn-glycerol 3-phosphate (15-methyl-hexadecanoyl, iso-C17) + CoA | cytosol | 2.3.1.15 | U3A_RS13340 and U3A_RS14250 | -
isoheptadecanoyl-1-acylglycerol-3-phosphate O-acyltransferase | 1-isoheptadecanoyl-sn-glycerol 3-phosphate (15-methyl-hexadecanoyl, iso-C17) + fa11coa, Iso-C17:0 CoA Isoheptadecanoyl-CoA → CoA + 1,2-diisoheptadecanoyl-sn-glycerol 3-phosphate (15-methyl-hexadecanoyl, iso-C17) | cytosol | 2.3.1.51 | U3A_RS16280 | -
isoheptadecanoyl-phosphatidate cytidylyltransferase | CTP + H+ + 1,2-diisoheptadecanoyl-sn-glycerol 3-phosphate (15-methyl-hexadecanoyl, iso-C17) → CDP-1,2-diisoheptadecanoylglycerol (15-methyl-hexadecanoyl, iso-C17) + Diphosphate | cytosol | 2.7.7.41 | U3A_RS13790 | -
isoheptadecanoyl-CDPdiacylglycerolsn-glycerol-3-phosphate 3-phosphatidyltransferase | CDP-1,2-diisoheptadecanoylglycerol (15-methyl-hexadecanoyl, iso-C17) + Glycerol 3-phosphate → CMP + H+ + Phosphatidylglycerophosphate (15-methyl-hexadecanoyl, iso-C17) | cytosol | 2.7.8.5 | U3A_RS13900 | -
isoheptadecanoyl-Phosphatidylglycerophosphate phosphohydrolase | H2O + Phosphatidylglycerophosphate (15-methyl-hexadecanoyl, iso-C17) → Phosphatidylglycerol (15-methyl-hexadecanoyl, iso-C17) + phosphate | cytosol | 3.1.3.27 | - | -
isoheptadecanoyl-CDPdiacylglycerol-serine O-phosphatidyltransferase | CDP-1,2-diisoheptadecanoylglycerol (15-methyl-hexadecanoyl, iso-C17) + L-serine → CMP + H+ + Phosphatidylserine (15-methyl-hexadecanoyl, iso-C17) | cytosol | 2.7.8.8 | - | -
isoheptadecanoyl-phosphatidylserine decarboxylase | H+ + Phosphatidylserine (15-methyl-hexadecanoyl, iso-C17) → CO2 + Phosphatidylethanolamine (15-methyl-hexadecanoyl, iso-C17) | cytosol | 4.1.1.65 | - | -
isoheptadecanoyl-phosphatidic acid phosphatase | H2O + 1,2-diisoheptadecanoyl-sn-glycerol 3-phosphate (15-methyl-hexadecanoyl, iso-C17) → 1,2-Diisoheptadecanoyl-sn-glycerol + phosphate | cytosol | 3.1.3.4 | - | -
isoheptadecanoyl-Diacylglycerol kinase | 1,2-Diisoheptadecanoyl-sn-glycerol + ATP → ADP + H+ + 1,2-diisoheptadecanoyl-sn-glycerol 3-phosphate (15-methyl-hexadecanoyl, iso-C17) | cytosol | 2.7.1.107 | U3A_RS15550 | -
glycerol-3-phosphate cytidylyltransferase | CTP + Glycerol 3-phosphate + H+ → CDPglycerol + Diphosphate | cytosol | 2.7.7.39 | U3A_RS10540 | -
Glycerol-3-Phosphate Dehydrogenase (NAD) | Glycerol 3-phosphate + NAD+ ⇌ Dihydroxyacetone phosphate + H+ + NADH | cytosol | 1.1.1.94 | U3A_RS14830 | -
Alkaline Phosphatase | Dihydroxyacetone phosphate + H2O → glycerone + phosphate | cytosol | 3.1.3.1 | U3A_RS06970 | -
glycerol-3-phosphate dehydrogenase (NADP) | Glycerol 3-phosphate + NADP+ → Dihydroxyacetone phosphate + H+ + NADPH | cytosol | 1.1.1.94 | U3A_RS14830 | -
glycerol-3-phosphate dehydrogenase (ubiquinone-8) | Glycerol 3-phosphate + Ubiquinone-8 → Dihydroxyacetone phosphate + Ubiquinol-8 | cytosol | 1.1.99.5 | U3A_RS13985 | -
glycerol-3-phosphate dehydrogenase (menaquinone-8) | Glycerol 3-phosphate + Menaquinone 8 → Dihydroxyacetone phosphate + Menaquinol 8 | cytosol | 1.1.99.5 | U3A_RS13985 | -
glycerol-3-phosphate dehydrogenase (demethylmenaquinone-8) | 2-Demethylmenaquinone 8 + Glycerol 3-phosphate → 2-Demethylmenaquinol 8 + Dihydroxyacetone phosphate | cytosol | 1.1.99.5 | U3A_RS13985 | -
glycerol 3 phosphate dehydrogenase FAD irreversible | FAD + Glycerol 3-phosphate → Dihydroxyacetone phosphate + FADH2 | cytosol | - | U3A_RS13985 | -
Phosphatidylserine syntase (n-C18:0) | CDP-1,2-dioctadecanoylglycerol + L-serine → CMP + H+ + phosphatidylserine (dioctadecanoyl, n-C18:0) | cytosol | 2.7.8.8 | - | -
Phosphatidylserine decarboxylase (n-C18:0) | H+ + phosphatidylserine (dioctadecanoyl, n-C18:0) → CO2 + phosphatidylethanolamine (dioctadecanoyl, n-C18:0) | cytosol | 4.1.1.65 | - | -
anteisopentadecanoyl-UDP-glucosyltransferase (monoglucosyl) | 1,2-Dianteisopentadecanoyl-sn-glycerol + UDPglucose ⇌ H+ + Monoglucosyl-1,2 dianteisopentadecanoylglycerol + UDP | cytosol | - | U3A_RS12295 | -
anteisopentadecanoyl-UDP-glucosyltransferase (diglucosyl) | Monoglucosyl-1,2 dianteisopentadecanoylglycerol + UDPglucose ⇌ Diglucosyl-1,2 dianteisopentadecanoylglycerol + H+ + UDP | cytosol | - | U3A_RS12295 | -
6-carboxyhexanoate-CoA ligase | ATP + CoA + Pimelate → AMP + Pimeloyl-CoA + Diphosphate | cytosol | 6.2.1.14 | - | -
diacylglycerol kinase (n-C12:0) | 1,2-Diacyl-sn-glycerol (didodecanoyl, n-C12:0) + ATP → ADP + H+ + 1,2-didodecanoyl-sn-glycerol 3-phosphate | cytosol | 2.7.1.107 | U3A_RS15550 | -
diacylglycerol kinase (n-C14:0) | 1,2-Diacyl-sn-glycerol (ditetradecanoyl, n-C14:0) + ATP → ADP + H+ + 1,2-ditetradecanoyl-sn-glycerol 3-phosphate | cytosol | 2.7.1.107 | U3A_RS15550 | -
diacylglycerol kinase (n-C14:1) | 1,2-Diacyl-sn-glycerol (ditetradec-7-enoyl, n-C14:1) + ATP → ADP + H+ + 1,2-ditetradec-7-enoyl-sn-glycerol 3-phosphate | cytosol | 2.7.1.107 | U3A_RS15550 | -
diacylglycerol kinase (n-C16:0) | 1,2-Diacyl-sn-glycerol (dihexadecanoyl, n-C16:0) + ATP → ADP + H+ + 1,2-dihexadecanoyl-sn-glycerol 3-phosphate | cytosol | 2.7.1.107 | U3A_RS15550 | -
diacylglycerol kinase (n-C16:1) | 1,2-Diacyl-sn-glycerol (dihexadec-9-enoyl, n-C16:1) + ATP → ADP + H+ + 1,2-dihexadec-9-enoyl-sn-glycerol 3-phosphate | cytosol | 2.7.1.107 | U3A_RS15550 | -
diacylglycerol kinase (n-C18:1) | 1,2-Diacyl-sn-glycerol (dioctadec-11-enoyl, n-C18:1) + ATP → ADP + H+ + 1,2-dioctadec-11-enoyl-sn-glycerol 3-phosphate | cytosol | 2.7.1.107 | U3A_RS15550 | -
Glycerophosphodiester Phosphodiesterase (Glycerophosphocholine) | sn-Glycero-3-phosphocholine + H2O → Choline + Glycerol 3-phosphate + H+ | cytosol | 3.1.4.2, 3.1.4.46 | (U3A_RS07545 or U3A_RS12795) or (U3A_RS08445 or U3A_RS12015 or U3A_RS16250) | -
anteisopentadecanoyl-Diacylglycerol kinase | 1,2-Dianteisopentadecanoyl-sn-glycerol + ATP → ADP + H+ + 1,2-dianteisopentadecanoyl-sn-glycerol 3-phosphate (12-methyl-tetradecanoyl, anteiso-C15) | cytosol | 2.7.1.107 | U3A_RS15550 | -
isohexadecanoyl-Diacylglycerol kinase | 1,2-Diisohexadecanoyl-sn-glycerol + ATP → ADP + H+ + 1,2-diisohexadecanoyl-sn-glycerol 3-phosphate (14-methyl-pentadecanoyl, iso-C16) | cytosol | 2.7.1.107 | U3A_RS15550 | -
isopentadecanoyl-Diacylglycerol kinase | 1,2-Diisopentadecanoyl-sn-glycerol + ATP → ADP + H+ + 1,2-diisopentadecanoyl-sn-glycerol 3-phosphate (13-methyl-tetradecanoyl, iso-C15) | cytosol | 2.7.1.107 | U3A_RS15550 | -
isotetradecanoyl-Diacylglycerol kinase | 1,2-Diisotetradecanoyl-sn-glycerol + ATP → ADP + H+ + 1,2-diisotetradecanoyl-sn-glycerol 3-phosphate (12-methyl-tridecanoyl, iso-C14) | cytosol | 2.7.1.107 | U3A_RS15550 | -
Lysophospholipase L1 (2-acylglycerophosphoethanolamine, n-C12:0) | 1-Acyl-sn-glycero-3-phosphoethanolamine (n-C12:0) + H2O → laurate + sn-Glycero-3-phosphoethanolamine + H+ | cytosol | 3.1.1.5 | U3A_RS13990 or U3A_RS16460 | -
Glycerophosphodiester phosphodiesterase (Glycerophosphoethanolamine) | sn-Glycero-3-phosphoethanolamine + H2O → Ethanolamine + Glycerol 3-phosphate + H+ | cytosol | 3.1.4.46 | (U3A_RS12795 or U3A_RS07545) or (U3A_RS16250 or U3A_RS08445 or U3A_RS12015) | -
Lysophospholipase L1 (2-acylglycerophosphoethanolamine, n-C14:0) | 1-Acyl-sn-glycero-3-phosphoethanolamine (n-C14:0) + H2O → sn-Glycero-3-phosphoethanolamine + H+ + tetradecanoate (n-C14:0) | cytosol | 3.1.1.5 | U3A_RS13990 or U3A_RS16460 | -
Lysophospholipase L1 (2-acylglycerophosphoethanolamine, n-C14:1) | 1-Acyl-sn-glycero-3-phosphoethanolamine (n-C14:1) + H2O → sn-Glycero-3-phosphoethanolamine + H+ + tetradecenoate (n-C14:1) | cytosol | 3.1.1.5 | U3A_RS16460 or U3A_RS13990 | -
Lysophospholipase L1 (2-acylglycerophosphoethanolamine, n-C16:0) | 1-Acyl-sn-glycero-3-phosphoethanolamine (n-C16:0) + H2O → sn-Glycero-3-phosphoethanolamine + H+ + Hexadecanoate (n-C16:0) | cytosol | 3.1.1.5 | U3A_RS16460 or U3A_RS13990 | -
Lysophospholipase L1 (2-acylglycerophosphoethanolamine, n-C16:1) | 1-Acyl-sn-glycero-3-phosphoethanolamine (n-C16:1) + H2O → sn-Glycero-3-phosphoethanolamine + H+ + Hexadecenoate (n-C16:1) | cytosol | 3.1.1.5 | U3A_RS13990 or U3A_RS16460 | -
Lysophospholipase L1 (2-acylglycerophosphoethanolamine, n-C18:0) | 1-Acyl-sn-glycero-3-phosphoethanolamine (n-C18:0) + H2O → sn-Glycero-3-phosphoethanolamine + H+ + octadecanoate (n-C18:0) | cytosol | 3.1.1.5 | U3A_RS13990 or U3A_RS16460 | -
Lysophospholipase L1 (2-acylglycerophosphoethanolamine, n-C18:1) | 1-Acyl-sn-glycero-3-phosphoethanolamine (n-C18:1) + H2O → sn-Glycero-3-phosphoethanolamine + H+ + octadecenoate (n-C18:1) | cytosol | 3.1.1.5 | U3A_RS13990 or U3A_RS16460 | -
Lysophospholipase L1 (2-acylglycerophosphoglycerol, n-C12:0) | 1-Acyl-sn-glycero-3-phosphoglycerol (n-C12:0) + H2O → laurate + Glycerophosphoglycerol + H+ | cytosol | 3.1.1.5 | U3A_RS13990 or U3A_RS16460 | -
Glycerophosphodiester phosphodiesterase (Glycerophosphoglycerol) | Glycerophosphoglycerol + H2O → Glycerol 3-phosphate + Glycerol + H+ | cytosol | 3.1.4.46 | (U3A_RS12795 or U3A_RS07545) or (U3A_RS16250 or U3A_RS12015 or U3A_RS08445) | -
Lysophospholipase L1 (2-acylglycerophosphoglycerol, n-C14:0) | 1-Acyl-sn-glycero-3-phosphoglycerol (n-C14:0) + H2O → Glycerophosphoglycerol + H+ + tetradecanoate (n-C14:0) | cytosol | 3.1.1.5 | U3A_RS16460 or U3A_RS13990 | -
Lysophospholipase L1 (2-acylglycerophosphoglycerol, n-C14:1) | 1-Acyl-sn-glycero-3-phosphoglycerol (n-C14:1) + H2O → Glycerophosphoglycerol + H+ + tetradecenoate (n-C14:1) | cytosol | 3.1.1.5 | U3A_RS13990 or U3A_RS16460 | -
Lysophospholipase L1 (2-acylglycerophosphoglycerol, n-C16:0) | 1-Acyl-sn-glycero-3-phosphoglycerol (n-C16:0) + H2O → Glycerophosphoglycerol + H+ + Hexadecanoate (n-C16:0) | cytosol | 3.1.1.5 | U3A_RS16460 or U3A_RS13990 | -
Lysophospholipase L1 (2-acylglycerophosphoglycerol, n-C16:1) | 1-Acyl-sn-glycero-3-phosphoglycerol (n-C16:1) + H2O → Glycerophosphoglycerol + H+ + Hexadecenoate (n-C16:1) | cytosol | 3.1.1.5 | U3A_RS16460 or U3A_RS13990 | -
Lysophospholipase L1 (2-acylglycerophosphoglycerol, n-C18:0) | 1-Acyl-sn-glycero-3-phosphoglycerol (n-C18:0) + H2O → Glycerophosphoglycerol + H+ + octadecanoate (n-C18:0) | cytosol | 3.1.1.5 | U3A_RS16460 or U3A_RS13990 | -
Lysophospholipase L1 (2-acylglycerophosphoglycerol, n-C18:1) | 1-Acyl-sn-glycero-3-phosphoglycerol (n-C18:1) + H2O → Glycerophosphoglycerol + H+ + octadecenoate (n-C18:1) | cytosol | 3.1.1.5 | U3A_RS13990 or U3A_RS16460 | -
Lysophospholipase L2 (2-acylglycerophosphotidate, n-C12:0) | 2-dodecanoyl-sn-glycerol 3-phosphate + H2O → laurate + Glycerol 3-phosphate + 2 H+ | cytosol | 3.1.1.5 | U3A_RS13990 or U3A_RS16460 | -
Lysophospholipase L2 (2-acylglycerophosphotidate, n-C14:0) | 2-tetradecanoyl-sn-glycerol 3-phosphate + H2O → Glycerol 3-phosphate + 2 H+ + tetradecanoate (n-C14:0) | cytosol | 3.1.1.5 | U3A_RS13990 or U3A_RS16460 | -
Lysophospholipase L2 (2-acylglycerophosphotidate, n-C14:1) | 2-tetradec-7-enoyl-sn-glycerol 3-phosphate + H2O → Glycerol 3-phosphate + 2 H+ + tetradecenoate (n-C14:1) | cytosol | 3.1.1.5 | U3A_RS13990 or U3A_RS16460 | -
Lysophospholipase L2 (2-acylglycerophosphotidate, n-C16:0) | 2-hexadecanoyl-sn-glycerol 3-phosphate + H2O → Glycerol 3-phosphate + 2 H+ + Hexadecanoate (n-C16:0) | cytosol | 3.1.1.5 | U3A_RS13990 or U3A_RS16460 | -
Lysophospholipase L2 (2-acylglycerophosphotidate, n-C16:1) | 2-hexadec-9-enoyl-sn-glycerol 3-phosphate + H2O → Glycerol 3-phosphate + 2 H+ + Hexadecenoate (n-C16:1) | cytosol | 3.1.1.5 | U3A_RS16460 or U3A_RS13990 | -
Lysophospholipase L2 (2-acylglycerophosphotidate, n-C18:0) | 2-octadecanoyl-sn-glycerol 3-phosphate + H2O → Glycerol 3-phosphate + 2 H+ + octadecanoate (n-C18:0) | cytosol | 3.1.1.5 | U3A_RS13990 or U3A_RS16460 | -
Lysophospholipase L2 (2-acylglycerophosphotidate, n-C18:1) | 2-octadec-11-enoyl-sn-glycerol 3-phosphate + H2O → Glycerol 3-phosphate + 2 H+ + octadecenoate (n-C18:1) | cytosol | 3.1.1.5 | U3A_RS13990 or U3A_RS16460 | -
Lysophospholipase L2 (2-acylglycerophosphoethanolamine, n-C12:0) | 2-Acyl-sn-glycero-3-phosphoethanolamine (n-C12:0) + H2O → laurate + sn-Glycero-3-phosphoethanolamine + H+ | cytosol | 3.1.1.5 | U3A_RS13990 or U3A_RS16460 | -
Lysophospholipase L2 (2-acylglycerophosphoethanolamine, n-C14:0) | 2-Acyl-sn-glycero-3-phosphoethanolamine (n-C14:0) + H2O → sn-Glycero-3-phosphoethanolamine + H+ + tetradecanoate (n-C14:0) | cytosol | 3.1.1.5 | U3A_RS16460 or U3A_RS13990 | -
Lysophospholipase L2 (2-acylglycerophosphoethanolamine, n-C14:1) | 2-Acyl-sn-glycero-3-phosphoethanolamine (n-C14:1) + H2O → sn-Glycero-3-phosphoethanolamine + H+ + tetradecenoate (n-C14:1) | cytosol | 3.1.1.5 | U3A_RS16460 or U3A_RS13990 | -
Lysophospholipase L2 (2-acylglycerophosphoethanolamine, n-C16:0) | 2-Acyl-sn-glycero-3-phosphoethanolamine (n-C16:0) + H2O → sn-Glycero-3-phosphoethanolamine + H+ + Hexadecanoate (n-C16:0) | cytosol | 3.1.1.5 | U3A_RS13990 or U3A_RS16460 | -
Lysophospholipase L2 (2-acylglycerophosphoethanolamine, n-C16:1) | 2-Acyl-sn-glycero-3-phosphoethanolamine (n-C16:1) + H2O → sn-Glycero-3-phosphoethanolamine + H+ + Hexadecenoate (n-C16:1) | cytosol | 3.1.1.5 | U3A_RS13990 or U3A_RS16460 | -
Lysophospholipase L2 (2-acylglycerophosphoethanolamine, n-C18:0) | 2-Acyl-sn-glycero-3-phosphoethanolamine (n-C18:0) + H2O → sn-Glycero-3-phosphoethanolamine + H+ + octadecanoate (n-C18:0) | cytosol | 3.1.1.5 | U3A_RS13990 or U3A_RS16460 | -
Lysophospholipase L2 (2-acylglycerophosphoethanolamine, n-C18:1) | 2-Acyl-sn-glycero-3-phosphoethanolamine (n-C18:1) + H2O → sn-Glycero-3-phosphoethanolamine + H+ + octadecenoate (n-C18:1) | cytosol | 3.1.1.5 | U3A_RS16460 or U3A_RS13990 | -
Lysophospholipase L2 (2-acylglycerophosphoglycerol, n-C12:0) | 2-Acyl-sn-glycero-3-phosphoglycerol (n-C12:0) + H2O → laurate + Glycerophosphoglycerol + H+ | cytosol | 3.1.1.5 | U3A_RS13990 or U3A_RS16460 | -
Lysophospholipase L2 (2-acylglycerophosphoglycerol, n-C14:0) | 2-Acyl-sn-glycero-3-phosphoglycerol (n-C14:0) + H2O → Glycerophosphoglycerol + H+ + tetradecanoate (n-C14:0) | cytosol | 3.1.1.5 | U3A_RS13990 or U3A_RS16460 | -
Lysophospholipase L2 (2-acylglycerophosphoglycerol, n-C14:1) | 2-Acyl-sn-glycero-3-phosphoglycerol (n-C14:1) + H2O → Glycerophosphoglycerol + H+ + tetradecenoate (n-C14:1) | cytosol | 3.1.1.5 | U3A_RS16460 or U3A_RS13990 | -
Lysophospholipase L2 (2-acylglycerophosphoglycerol, n-C16:0) | 2-Acyl-sn-glycero-3-phosphoglycerol (n-C16:0) + H2O → Glycerophosphoglycerol + H+ + Hexadecanoate (n-C16:0) | cytosol | 3.1.1.5 | U3A_RS16460 or U3A_RS13990 | -
Lysophospholipase L2 (2-acylglycerophosphoglycerol, n-C16:1) | 2-Acyl-sn-glycero-3-phosphoglycerol (n-C16:1) + H2O → Glycerophosphoglycerol + H+ + Hexadecenoate (n-C16:1) | cytosol | 3.1.1.5 | U3A_RS16460 or U3A_RS13990 | -
Lysophospholipase L2 (2-acylglycerophosphoglycerol, n-C18:0) | 2-Acyl-sn-glycero-3-phosphoglycerol (n-C18:0) + H2O → Glycerophosphoglycerol + H+ + octadecanoate (n-C18:0) | cytosol | 3.1.1.5 | U3A_RS13990 or U3A_RS16460 | -
Lysophospholipase L2 (2-acylglycerophosphoglycerol, n-C18:1) | 2-Acyl-sn-glycero-3-phosphoglycerol (n-C18:1) + H2O → Glycerophosphoglycerol + H+ + octadecenoate (n-C18:1) | cytosol | 3.1.1.5 | U3A_RS16460 or U3A_RS13990 | -